phenylacetate degradation I (aerobic) in an organism or community that the file does not name
Subsystem of Fischerella-sp-NIES-3754 (paromita98/RECONSTRUCTION-OF-GENOME-SCALE-METABOLIC-MODEL), a genome-scale metabolic model of an organism or community that the file does not name. It holds 42 reactions.

reaction | equation | compartment | EC | gene rule | PMID
rxn00598_c0: Succinyl-CoA:acetyl-CoA C-acyltransferase | CoA + 3-Oxoadipyl-CoA → Acetyl-CoA + Succinyl-CoA | cytosol | 2.3.1.9, 2.3.1.16 | - | -
rxn01451_c0: (S)-3-Hydroxybutanoyl-CoA:NAD+ oxidoreductase | NAD + (S)-3-Hydroxybutyryl-CoA ⇌ H+ + NADH + Acetoacetyl-CoA | cytosol | 1.1.1.35 | - | -
rxn02181_c0: 3-Hydroxypropionyl-CoA hydro-lyase | 3-Hydroxypropanoyl-CoA ⇌ H2O + Acrylyl-CoA | cytosol | 4.2.1.116 | - | -
rxn02888_c0: 3-Hydroxyisopentyl-CoA hydro-lyase | 3-Hydroxyisovaleryl-CoA ⇌ H2O + H+ + Dimethylacryloyl-CoA | cytosol | 4.2.1.17 | - | -
rxn02911_c0: (S)-3-Hydroxydodecanoyl-CoA hydro-lyase | (S)-3-Hydroxydodecanoyl-CoA ⇌ H2O + (2E)-Dodecenoyl-CoA | cytosol | 4.2.1.74 | - | -
rxn02934_c0: (2S,3S)-3-Hydroxy-2-methylbutanoyl-CoA hydro-liase | 2-methyl-3-hydroxy-butyryl-CoA ⇌ H2O + Tiglyl-CoA | cytosol | 4.2.1.17 | - | -
rxn13450_c0: Enoyl-CoA-hydratase-1 | H2O + H+ + Tiglyl-CoA ⇌ 3-Hydroxy-2-methyl-butyryl-CoA | cytosol | 4.2.1.17 | - | -
rxn02949_c0: (S)-3-Hydroxyisobutyryl-CoA hydro-lyase | H2O + Methacrylyl-CoA ⇌ (S)-3-Hydroxyisobutyryl-CoA | cytosol | 4.2.1.17 | - | -
rxn03239_c0: (S)-3-Hydroxyhexadecanoyl-CoA:NAD+ oxidoreductase | NAD + (S)-3-Hydroxyhexadecanoyl-CoA ⇌ H+ + NADH + 3-Oxopalmitoyl-CoA | cytosol | 1.1.1.35 | - | -
rxn03240_c0: (S)-3-Hydroxyhexadecanoyl-CoA hydro-lyase | (S)-3-Hydroxyhexadecanoyl-CoA ⇌ H2O + (2E)-Hexadecenoyl-CoA | cytosol | 4.2.1.74 | - | -
rxn03242_c0: (S)-3-Hydroxydodecanoyl-CoA:NAD+ oxidoreductase | NAD + (S)-3-Hydroxydodecanoyl-CoA ⇌ H+ + NADH + 3-Oxododecanoyl-CoA | cytosol | 1.1.1.35 | - | -
rxn03244_c0: (S)-Hydroxydecanoyl-CoA:NAD+ oxidoreductase | NAD + (S)-Hydroxydecanoyl-CoA ⇌ H+ + NADH + 3-Oxodecanoyl-CoA | cytosol | 1.1.1.35 | - | -
rxn03245_c0: (S)-Hydroxydecanoyl-CoA hydro-lyase | (S)-Hydroxydecanoyl-CoA ⇌ H2O + (2E)-Decenoyl-CoA | cytosol | 4.2.1.74 | - | -
rxn03246_c0: (S)-Hydroxyoctanoyl-CoA:NAD+ oxidoreductase | NAD + (S)-Hydroxyoctanoyl-CoA ⇌ H+ + NADH + 3-Oxooctanoyl-CoA | cytosol | 1.1.1.35 | - | -
rxn03247_c0: (S)-Hydroxyoctanoyl-CoA hydro-lyase | (S)-Hydroxyoctanoyl-CoA ⇌ H2O + (2E)-Octenoyl-CoA | cytosol | 4.2.1.74 | - | -
rxn03249_c0: (S)-Hydroxyhexanoyl-CoA:NAD+ oxidoreductase | NAD + (S)-Hydroxyhexanoyl-CoA ⇌ H+ + NADH + 3-Oxohexanoyl-CoA | cytosol | 1.1.1.35 | - | -
rxn03250_c0: (S)-Hydroxyhexanoyl-CoA hydro-lyase | (S)-Hydroxyhexanoyl-CoA ⇌ H2O + (2E)-Hexenoyl-CoA | cytosol | 4.2.1.74 | - | -
rxn03287_c0: 3alpha,7alpha,24-trihydroxy-5beta-cholestanoyl-CoA:NAD+ oxidoreductase | NAD + 3alpha,7alpha,24-Trihydroxy-5beta-cholestanoyl-CoA ⇌ H+ + NADH + 3alpha,7alpha-Dihydroxy-5beta-24-oxocholestanoyl-CoA | cytosol | 1.1.1.35 | - | -
rxn03289_c0: 3alpha,7alpha,12alpha,24-tetrahydroxy-5beta-cholestanoyl-CoA:NAD+ oxidoreductase | NAD + 3alpha,7alpha,12alpha,24-Tetrahydroxy-5beta-cholestanoyl-CoA ⇌ H+ + NADH + 3alpha,7alpha,12alpha-Trihydroxy-5beta-24-oxocholestanoyl-CoA | cytosol | 1.1.1.35 | - | -
rxn15495_c0: 3alpha,7alpha,12alpha,24-tetrahydroxy-5beta-cholestanoyl-CoA:NAD+ oxidoreductase | NAD + (24R,25R)-3alpha,7alpha,12alpha,24-Tetrahydroxy-5beta-cholestan-26- oyl-CoA ⇌ H+ + NADH + 3alpha,7alpha,12alpha-Trihydroxy-5beta-24-oxocholestanoyl-CoA | cytosol | 1.1.1.35 | - | -
rxn03860_c0: (3S)-3-Hydroxyacyl-CoA:NAD+ oxidoreductase | NAD + (Hydroxymethylphenyl)succinyl-CoA ⇌ H+ + NADH + Benzoylsuccinyl-CoA | cytosol | 1.1.1.35 | - | -
rxn04274_c0: cis-2-Methyl-5-isopropylhexa-2,5-dienoyl-CoA hydro-lyase | H2O + cis-2-Methyl-5-isopropylhexa-2,5-dienoyl-CoA ⇌ 3-Hydroxy-2,6-dimethyl-5-methylene-heptanoyl-CoA | cytosol | 4.2.1.17 | - | -
rxn04275_c0: trans-2-Methyl-5-isopropylhexa-2,5-dienoyl-CoA hydro-lyase | H2O + trans-2-Methyl-5-isopropylhexa-2,5-dienoyl-CoA ⇌ 3-Hydroxy-2,6-dimethyl-5-methylene-heptanoyl-CoA | cytosol | 4.2.1.17 | - | -
rxn04750_c0: (S)-3-hydroxyacyl-CoA:NAD+ oxidoreductase | H+ + NADH + 3-Oxoadipyl-CoA → NAD + (3S)-3-Hydroxyadipyl-CoA | cytosol | 1.1.1.35 | - | -
rxn04751_c0: (3S)-3-hydroxyacyl-CoA hydro-lyase | H2O + 5-Carboxy-2-pentenoyl-CoA ⇌ H+ + (3S)-3-Hydroxyadipyl-CoA | cytosol | 4.2.1.17 | - | -
rxn06037_c0: (3S)-3-Hydroxyacyl-CoA:NAD+ oxidoreductase | NAD + (S)-3-Hydroxyacyl-CoA ⇌ H+ + NADH + 3-Oxoacyl-CoA | cytosol | 1.1.1.35 | - | -
rxn06216_c0: (3S)-3-Hydroxyacyl-CoA hydro-lyase | (S)-3-Hydroxyacyl-CoA ⇌ H2O + trans-2-Enoyl-CoA | cytosol | 4.2.1.74 | - | -
rxn06347_c0: (3R)-3-Hydroxyacyl-CoA hydro-lyase | (R)-3-Hydroxyacyl-CoA ⇌ H2O + cis-2,3-Dehydroacyl-CoA | cytosol | 4.2.1.17 | - | -
rxn06777_c0: (S)-3-Hydroxytetradecanoyl-CoA:NAD+ oxidoreductase | H+ + NADH + 3-Oxotetradecanoyl-CoA → NAD + (S)-3-Hydroxytetradecanoyl-CoA | cytosol | 1.1.1.35 | - | -
rxn03241_c0: (S)-3-Hydroxytetradecanoyl-CoA hydro-lyase | (S)-3-Hydroxytetradecanoyl-CoA ⇌ H2O + (2E)-Tetradecenoyl-CoA | cytosol | 4.2.1.74 | - | -
rxn07679_c0: rxn07679 | 3-Hydroxy-OPC8-CoA ⇌ H2O + trans-2-Enoyl-OPC8-CoA | cytosol | 4.2.1.74 | - | -
rxn07680_c0: rxn07680 | NAD + 3-Hydroxy-OPC8-CoA ⇌ H+ + NADH + 3-Oxo-OPC8-CoA | cytosol | 1.1.1.35 | - | -
rxn07683_c0: rxn07683 | 3-Hydroxy-OPC6-CoA ⇌ H2O + trans-2-Enoyl-OPC6-CoA | cytosol | 4.2.1.74 | - | -
rxn07684_c0: rxn07684 | NAD + 3-Hydroxy-OPC6-CoA ⇌ H+ + NADH + 3-Oxo-OPC6-CoA | cytosol | 1.1.1.35 | - | -
rxn07687_c0: rxn07687 | 3-Hydroxy-OPC4-CoA ⇌ H2O + trans-2-Enoyl-OPC4-CoA | cytosol | 4.2.1.74 | - | -
rxn07688_c0: rxn07688 | NAD + 3-Hydroxy-OPC4-CoA ⇌ H+ + NADH + 3-Oxo-OPC4-CoA | cytosol | 1.1.1.35 | - | -
rxn07882_c0: 3-hydroxy-5-methylhex-4-enoyl-CoA hydro-lyase | H2O + (2E)-5-Methylhexa-2,4-dienoyl-CoA ⇌ 3-Hydroxy-5-methylhex-4-enoyl-CoA | cytosol | 4.2.1.17 | - | -
rxn07883_c0: 3-hydroxy-5-methylhex-4-enoyl-CoA:NAD+ oxidoreductase | NAD + 3-Hydroxy-5-methylhex-4-enoyl-CoA ⇌ H+ + NADH + 5-Methyl-3-oxo-4-hexenoyl-CoA | cytosol | 1.1.1.35 | - | -
rxn08413_c0: 3-hydroxyacyl-CoA dehydratase (3-hydroxyoctadecanoyl-CoA) | (S)-3-Hydroxyoctadecanoyl-CoA ⇌ H2O + (2E)-Octadecenoyl-CoA | cytosol | 4.2.1.17 | - | -
rxn08700_c0: 3-hydroxyacyl-CoA dehydrogenase (3-oxooctadecanoyl-CoA) | NAD + (S)-3-Hydroxyoctadecanoyl-CoA → H+ + NADH + 3-Oxostearoyl-CoA | cytosol | 1.1.1.35 | - | -
rxn11152_c0: Enoyl-CoA hydratase | H2O + H+ + Methacrylyl-CoA ⇌ 3-Hydroxyisobutyryl-CoA | cytosol | 4.2.1.17 | - | -
rxn15510_c0: 3-Hydroxy-2-methylpropanoate:NAD+ oxidoreductase | NAD + (2R)-3-hydroxy-2-methylpropanoate ⇌ H+ + NADH + (2S)-2-methyl-3-oxopropanoate | cytosol | 1.1.1.35 | - | -